# Monobactam biosynthesis - Burkholderia pseudomallei HBPUB10134a
KEGG pathway bpsh00261
Organism: Burkholderia pseudomallei HBPUB10134a (Prokaryotes > Bacteria > Betaproteobacteria > Burkholderia)
The steps and any description are KEGG's general ones. This genome's genes are matched to them by orthology.
Class: Metabolism > Biosynthesis of other secondary metabolites

[Reactions]
L-4-Hydroxyphenylglycine + L-Arginine + L-Serine => Nocardicin G. 5 ATP + 3 L-4-Hydroxyphenylglycine + L-Arginine + L-Serine + H2O <=> 5 AMP + 5 Diphosphate + Nocardicin G + L-4-Hydroxyphenylglycyl-L-arginine (R10880). Catalysed by MbtH protein: DR55_2818, DR55_2884, mbtH (DR55_4020).
L-Aspartate => 4-Phospho-L-aspartate. ATP + L-Aspartate <=> ADP + 4-Phospho-L-aspartate (R00480, EC 2.7.2.4). Catalysed by aspartate kinase: DR55_2340.
Sulfate => Adenylyl sulfate. ATP + Sulfate <=> Diphosphate + Adenylyl sulfate (R00529, EC 2.7.7.4). Catalysed by sulfate adenylyltransferase subunit 1: cysN (DR55_171); sulfate adenylyltransferase subunit 2: cysD (DR55_172), cysD (DR55_2363).
Pyruvate + L-Aspartate 4-semialdehyde => (2S,4S)-4-Hydroxy-2,3,4,5-tetrahydrodipicolinate. L-Aspartate 4-semialdehyde + Pyruvate <=> (2S,4S)-4-Hydroxy-2,3,4,5-tetrahydrodipicolinate + H2O (R10147, EC 4.3.3.7). Catalysed by 4-hydroxy-tetrahydrodipicolinate synthase: DR55_180, dapA (DR55_2263), dapA (DR55_739).
(2S,4S)-4-Hydroxy-2,3,4,5-tetrahydrodipicolinate => 2,3,4,5-Tetrahydrodipicolinate. 2,3,4,5-Tetrahydrodipicolinate + NAD+ + H2O <=> (2S,4S)-4-Hydroxy-2,3,4,5-tetrahydrodipicolinate + NADH + H+ (R04198, EC 1.17.1.8). Catalysed by 4-hydroxy-tetrahydrodipicolinate reductase: dapB (DR55_1575).
(2S,4S)-4-Hydroxy-2,3,4,5-tetrahydrodipicolinate => 2,3,4,5-Tetrahydrodipicolinate. 2,3,4,5-Tetrahydrodipicolinate + NADP+ + H2O <=> (2S,4S)-4-Hydroxy-2,3,4,5-tetrahydrodipicolinate + NADPH + H+ (R04199, EC 1.17.1.8). Catalysed by 4-hydroxy-tetrahydrodipicolinate reductase: dapB.

[Other genes on the map]
asd (DR55_3566): aspartate-semialdehyde dehydrogenase [K00133; EC 1.2.1.11]
